Terpenoid backbone biosynthesis in Neisseria flavescens SK114
Subsystem of AGORA2 Neisseria flavescens SK114, a genome-scale metabolic model of Neisseria flavescens SK114, version 2.01. It holds 17 reactions and 11 genes.
Reactions are grouped by the subsystem they have in other AGORA2 strains.

1. 1-deoxy-D-xylulose 5-phosphate synthase, EC 4.1.3.37
   Glyceraldehyde 3-phosphate + H+ + Pyruvate => CO2 + 1-deoxy-D-xylulose 5-phosphate  (cytoplasm)
   Genes: 596320.3.849.peg

2. 1-deoxy-D-xylulose reductoisomerase, reversible, EC 1.1.1.267
   1-deoxy-D-xylulose 5-phosphate + H+ + NADPH <=> 2-C-methyl-D-erythritol 4-phosphate + NADP+  (cytoplasm)
   Genes: g.2606.peg.833

3. 2-C-methyl-D-erythritol 4-phosphate cytidylyltransferase, EC 2.7.7.60
   2-C-methyl-D-erythritol 4-phosphate + CTP + H+ => 4-(cytidine 5-diphospho)-2-C-methyl-D-erythritol + Diphosphate  (cytoplasm)
   Genes: g.2606.peg.1290

4. 4-(cytidine 5-diphospho)-2-C-methyl-D-erythritol kinase, EC 2.7.1.148
   4-(cytidine 5-diphospho)-2-C-methyl-D-erythritol + ATP => 2-phospho-4-(cytidine 5-diphospho)-2-C-methyl-D-erythritol + ADP + H+  (cytoplasm)
   Genes: g.2606.peg.296

5. 2-C-methyl-D-erythritol 2,4-cyclodiphosphate synthase, EC 4.6.1.12
   2-phospho-4-(cytidine 5-diphospho)-2-C-methyl-D-erythritol => 2-C-methyl-D-erythritol 2,4-cyclodiphosphate + CMP  (cytoplasm)
   Genes: g.2606.peg.1688

6. 2C-methyl-D-erythritol 2,4 cyclodiphosphate dehydratase, EC 1.17.7.1
   2-C-methyl-D-erythritol 2,4-cyclodiphosphate + NADH => 1-hydroxy-2-methyl-2-(E)-butenyl 4-diphosphate + H2O + NAD+  (cytoplasm)
   Genes: g.2606.peg.1235

7. 1-hydroxy-2-methyl-2-(E)-butenyl 4-diphosphate reductase (dmpp), EC 1.17.1.2
   1-hydroxy-2-methyl-2-(E)-butenyl 4-diphosphate + H+ + NADH => Dimethylallyl diphosphate + H2O + NAD+  (cytoplasm)
   Genes: g.2606.peg.89

8. 4-hydroxy-3-methylbut-2-enyl diphosphate reductase (NADP), reversible, EC 1.17.1.2
   1-hydroxy-2-methyl-2-(E)-butenyl 4-diphosphate + H+ + NADPH <=> Dimethylallyl diphosphate + H2O + NADP+  (cytoplasm)
   Genes: g.2606.peg.89

9. 1-hydroxy-2-methyl-2-(E)-butenyl 4-diphosphate reductase (ipdp), EC 1.17.1.2
   1-hydroxy-2-methyl-2-(E)-butenyl 4-diphosphate + H+ + NADH => H2O + Isopentenyl diphosphate + NAD+  (cytoplasm)
   Genes: g.2606.peg.89

10. geranylgeranyltranstransferase, EC 2.5.1.81
   2-trans,6-trans,10-trans-geranylgeranyl diphosphate(3-) + Isopentenyl diphosphate => all-trans-Pentaprenyl diphosphate + Diphosphate  (cytoplasm)
   Genes: g.2606.peg.1887 or g.2606.peg.1517

11. trans-pentaprenyltranstransferase, EC 2.5.1.90
   Isopentenyl diphosphate + all-trans-Pentaprenyl diphosphate => all-trans-Hexaprenyl diphosphate + Diphosphate  (cytoplasm)
   Genes: g.2606.peg.1887 or g.2606.peg.1517

12. trans-hexaprenyltranstransferase, EC 2.5.1.30
   all-trans-Hexaprenyl diphosphate + Isopentenyl diphosphate => all-trans-Heptaprenyl diphosphate + Diphosphate  (cytoplasm)
   Genes: g.2606.peg.1517 or g.2606.peg.1887

13. all-trans-Heptaprenyltransferase, EC 2.5.1.90
   all-trans-Heptaprenyl diphosphate + Isopentenyl diphosphate => all-trans-Octaprenyl diphosphate + Diphosphate  (cytoplasm)
   Genes: g.2606.peg.1887 or g.2606.peg.1517

14. isopentenyl-diphosphateNAD(P)+ oxidoreductase, EC 1.17.1.2
   1-hydroxy-2-methyl-2-(E)-butenyl 4-diphosphate + H+ + NADPH => H2O + Isopentenyl diphosphate + NADP+  (cytoplasm)
   Genes: g.2606.peg.89

15. geranylgeranyltransferase, EC 2.5.1.32
   2 2-trans,6-trans,10-trans-geranylgeranyl diphosphate(3-) <=> Prephytoene diphosphate + Diphosphate  (cytoplasm)
   Genes: g.2606.peg.692 or g.2606.peg.339

16. geranylgeranyltransferase, EC 2.5.1.32
   Prephytoene diphosphate <=> Phytoene + Diphosphate  (cytoplasm)
   Genes: g.2606.peg.339 or g.2606.peg.692

17. geranylgeranyltransferase, EC 2.5.1.32
   Prephytoene diphosphate <=> 15-cis-Phytoene + Diphosphate  (cytoplasm)
   Genes: g.2606.peg.339 or g.2606.peg.692

Genes: g.2606.peg.296, g.2606.peg.89, g.2606.peg.833, 596320.3.849.peg, g.2606.peg.692, g.2606.peg.339, g.2606.peg.1887, g.2606.peg.1517, g.2606.peg.1235, g.2606.peg.1688, g.2606.peg.1290